Citrate cycle (TCA cycle) in Staphylococcus aureus subsp. aureus MW2
Subsystem of 196620.5 (emmamglass/PATHGENN), a genome-scale metabolic model of Staphylococcus aureus subsp. aureus MW2. It holds 12 reactions and 15 genes.
The model file names no subsystems; reactions are grouped by the subsystem or pathway that their identifiers have in BiGG, VMH, KEGG or MetaCyc, so a group may be only a fragment of its pathway.
The model names genes by KEGG entries, such as sau:SA0994. These are probably homologs, not this organism's own genes.

1. Complex_II (rxn30643_c), EC 1.3.5.1
   Succinate + Q <=> QH2 + Fumarate  (cytosol)
   Genes: sau:SA0994 or gap:GAPWK_1458 or sau:SA0995 or ddc:Dd586_0570 or sau:SA0996

2. Fumarate Hydratase (rxn33856_c), EC 4.2.1.2
   L-Malate <=> H2O + Fumarate  (cytosol)
   Genes: sam:MW1792 or ccv:CCV52592_0433

3. Succinate Thiokinase (rxn28991_c), EC 6.2.1.5
   ATP + CoA + Succinate <=> ADP + Phosphate + Succinyl-CoA  (cytosol)
   Genes: sam:MW1129 or sau:SA1088

4. 2-oxoacid dehydrogenase family protein (rxn31235_c), EC 2.3.1.61
   Dihydrolipoamide-E + Succinyl-CoA <=> S-Succinyldihydrolipoamide-E + CoA  (cytosol)
   Genes: sam:MW1302

5. 2-oxoglutarate dehydrogenase E1 component, putative / oxoglutarate decarboxylase, putative / alpha-ketoglutaric dehydrogenase, putative (rxn31243_c), EC 1.2.4.2
   Enzyme N6-(lipoyl)lysine + 3-Carboxy-1-hydroxypropyl-ThPP <=> TPP + S-Succinyldihydrolipoamide-E  (cytosol)
   Genes: sam:MW1303

6. 2-Oxoglutarate Dehydrogenase E1 Component, Putative / Oxoglutarate Decarboxylase, Putative / Alpha-Ketoglutaric Dehydrogenase, Putative (rxn31217_c), EC 1.2.4.2
   2-Oxoglutarate + TPP + H+ => 3-Carboxy-1-hydroxypropyl-ThPP + CO2  (cytosol)
   Genes: sam:MW1303

7. Pyruvic Carboxylase (rxn28116_c), EC 6.4.1.1
   ATP + Pyruvate + H2CO3 => ADP + Phosphate + Oxaloacetate + H+  (cytosol)
   Genes: sam:MW0997

8. Citrate Synthase (rxn34204_c), EC 2.3.3.1, 2.3.3.16, 2.3.3.3
   H2O + Acetyl-CoA + Oxaloacetate => Citrate + CoA + H+  (cytosol)
   Genes: sau:SA1518

9. Aconitate Hydratase (rxn33231_c), EC 4.2.1.3, 4.2.1.4
   Citrate <=> H2O + cis-Aconitate  (cytosol)
   Genes: sau:SA1184

10. Aconitate Hydratase, Cytoplasmic, Putative / Citrate Hydro-Lyase/Aconitase, Putative (rxn34304_c), EC 4.2.1.3
   cis-Aconitate + H2O <=> Isocitrate  (cytosol)
   Genes: sau:SA1184

11. Isocitrate:Nadp+ Oxidoreductase (rxn32171_c), EC 1.1.1.42
   NADP + Isocitrate <=> NADPH + H+ + Oxalosuccinate  (cytosol)
   Genes: sam:MW1638

12. IDH (ambiguous) (rxn25051_c), EC 1.1.1.42, 4.1.1.-
   Oxalosuccinate + H+ => CO2 + 2-Oxoglutarate  (cytosol)
   Genes: sam:MW1638

Genes: sau:SA1518, sau:SA0994, gap:GAPWK_1458, sau:SA0995, ddc:Dd586_0570, sau:SA0996, sam:MW1302, sam:MW1129, sau:SA1088, sau:SA1184, sam:MW1303, sam:MW1638, sam:MW0997, sam:MW1792, ccv:CCV52592_0433